modelKMX_HSA (edkerk/pcSecYeastSpecies): Reactions with no subsystem (part 78 of 112)
Organism: an organism or community that the file does not name
17131 reactions and 738 genes.

- 1077 ATP + 2154 H2O + 1077 GTP + 39 Val-tRNA(Val) + 38 Ile-tRNA(Ile) + 39 Leu-tRNA(Leu) + 9 Trp-tRNA(Trp) + 3 Met-tRNA(Met) + Cys-tRNA(Cys) + 11 His-tRNA(His) + 18 Tyr-tRNA(Tyr) + 26 Ala-tRNA(Ala) + 22 Asn-tRNA(Asn) + 13 Gln-tRNA(Gln) + 36 Gly-tRNA(Gly) + 44 Lys-tRNA(Lys) + 31 Phe-tRNA(Phe) + 28 Pro-tRNA(Pro) + 46 Ser-tRNA(Ser) + 33 Thr-tRNA(Thr) + 36 Asp-tRNA(Asp) + 23 s_0428 + 42 s_0748 → 2154 H+ + 1077 ADP + 2154 phosphate + 1077 GDP + 39 tRNA(Val), cytoplasmic + 38 tRNA(Ile), cytoplasmic + 39 tRNA(Leu), cytoplasmic + 9 tRNA(Trp), cytoplasmic + 3 tRNA(Met), cytoplasmic + tRNA(Cys), cytoplasmic + 11 tRNA(His), cytoplasmic + 18 tRNA(Tyr), cytoplasmic + 26 tRNA(Ala), cytoplasmic + 22 tRNA(Asn), cytoplasmic + 13 tRNA(Gln), cytoplasmic + 36 tRNA(Gly), cytoplasmic + 44 tRNA(Lys), cytoplasmic + 31 tRNA(Phe), cytoplasmic + 28 tRNA(Pro), cytoplasmic + 46 tRNA(Ser), cytoplasmic + 33 tRNA(Thr), cytoplasmic + 36 tRNA(Asp), cytoplasmic + KLMA 30019 peptide + 23 s_1583 + 42 s_1591 in the cytoplasm. r_KLMA_30019_peptide_translation, no gene assigned.
- 793 ATP + 1586 H2O + 793 GTP + 31 Val-tRNA(Val) + 25 Ile-tRNA(Ile) + 39 Leu-tRNA(Leu) + 4 Trp-tRNA(Trp) + 13 Met-tRNA(Met) + 3 Cys-tRNA(Cys) + 13 His-tRNA(His) + 15 Tyr-tRNA(Tyr) + 33 Ala-tRNA(Ala) + 16 Asn-tRNA(Asn) + 18 Gln-tRNA(Gln) + 22 Gly-tRNA(Gly) + 36 Lys-tRNA(Lys) + 12 Phe-tRNA(Phe) + 20 Pro-tRNA(Pro) + 24 Ser-tRNA(Ser) + 21 Thr-tRNA(Thr) + 20 Asp-tRNA(Asp) + 4 s_0428 + 27 s_0748 → 1586 H+ + 793 ADP + 1586 phosphate + 793 GDP + 31 tRNA(Val), cytoplasmic + 25 tRNA(Ile), cytoplasmic + 39 tRNA(Leu), cytoplasmic + 4 tRNA(Trp), cytoplasmic + 13 tRNA(Met), cytoplasmic + 3 tRNA(Cys), cytoplasmic + 13 tRNA(His), cytoplasmic + 15 tRNA(Tyr), cytoplasmic + 33 tRNA(Ala), cytoplasmic + 16 tRNA(Asn), cytoplasmic + 18 tRNA(Gln), cytoplasmic + 22 tRNA(Gly), cytoplasmic + 36 tRNA(Lys), cytoplasmic + 12 tRNA(Phe), cytoplasmic + 20 tRNA(Pro), cytoplasmic + 24 tRNA(Ser), cytoplasmic + 21 tRNA(Thr), cytoplasmic + 20 tRNA(Asp), cytoplasmic + KLMA 30024 peptide + 4 s_1583 + 27 s_1591 in the cytoplasm. r_KLMA_30024_peptide_translation, no gene assigned.
- 1249 ATP + 2498 H2O + 1249 GTP + 56 Val-tRNA(Val) + 30 Ile-tRNA(Ile) + 58 Leu-tRNA(Leu) + 8 Trp-tRNA(Trp) + 13 Met-tRNA(Met) + 6 Cys-tRNA(Cys) + 18 His-tRNA(His) + 28 Tyr-tRNA(Tyr) + 37 Ala-tRNA(Ala) + 44 Asn-tRNA(Asn) + 26 Gln-tRNA(Gln) + 34 Gly-tRNA(Gly) + 41 Lys-tRNA(Lys) + 32 Phe-tRNA(Phe) + 22 Pro-tRNA(Pro) + 37 Ser-tRNA(Ser) + 31 Thr-tRNA(Thr) + 39 Asp-tRNA(Asp) + 32 s_0428 + 32 s_0748 → 2498 H+ + 1249 ADP + 2498 phosphate + 1249 GDP + 56 tRNA(Val), cytoplasmic + 30 tRNA(Ile), cytoplasmic + 58 tRNA(Leu), cytoplasmic + 8 tRNA(Trp), cytoplasmic + 13 tRNA(Met), cytoplasmic + 6 tRNA(Cys), cytoplasmic + 18 tRNA(His), cytoplasmic + 28 tRNA(Tyr), cytoplasmic + 37 tRNA(Ala), cytoplasmic + 44 tRNA(Asn), cytoplasmic + 26 tRNA(Gln), cytoplasmic + 34 tRNA(Gly), cytoplasmic + 41 tRNA(Lys), cytoplasmic + 32 tRNA(Phe), cytoplasmic + 22 tRNA(Pro), cytoplasmic + 37 tRNA(Ser), cytoplasmic + 31 tRNA(Thr), cytoplasmic + 39 tRNA(Asp), cytoplasmic + KLMA 30028 peptide + 32 s_1583 + 32 s_1591 in the cytoplasm. r_KLMA_30028_peptide_translation, no gene assigned.
- 987 ATP + 1974 H2O + 987 GTP + 49 Val-tRNA(Val) + 30 Ile-tRNA(Ile) + 45 Leu-tRNA(Leu) + 3 Trp-tRNA(Trp) + 9 Met-tRNA(Met) + 6 Cys-tRNA(Cys) + 11 His-tRNA(His) + 16 Tyr-tRNA(Tyr) + 37 Ala-tRNA(Ala) + 18 Asn-tRNA(Asn) + 20 Gln-tRNA(Gln) + 38 Gly-tRNA(Gly) + 30 Lys-tRNA(Lys) + 17 Phe-tRNA(Phe) + 16 Pro-tRNA(Pro) + 35 Ser-tRNA(Ser) + 26 Thr-tRNA(Thr) + 25 Asp-tRNA(Asp) + 24 s_0428 + 38 s_0748 → 1974 H+ + 987 ADP + 1974 phosphate + 987 GDP + 49 tRNA(Val), cytoplasmic + 30 tRNA(Ile), cytoplasmic + 45 tRNA(Leu), cytoplasmic + 3 tRNA(Trp), cytoplasmic + 9 tRNA(Met), cytoplasmic + 6 tRNA(Cys), cytoplasmic + 11 tRNA(His), cytoplasmic + 16 tRNA(Tyr), cytoplasmic + 37 tRNA(Ala), cytoplasmic + 18 tRNA(Asn), cytoplasmic + 20 tRNA(Gln), cytoplasmic + 38 tRNA(Gly), cytoplasmic + 30 tRNA(Lys), cytoplasmic + 17 tRNA(Phe), cytoplasmic + 16 tRNA(Pro), cytoplasmic + 35 tRNA(Ser), cytoplasmic + 26 tRNA(Thr), cytoplasmic + 25 tRNA(Asp), cytoplasmic + KLMA 30029 peptide + 24 s_1583 + 38 s_1591 in the cytoplasm. r_KLMA_30029_peptide_translation, no gene assigned.
- 809 ATP + 1618 H2O + 809 GTP + 26 Val-tRNA(Val) + 24 Ile-tRNA(Ile) + 34 Leu-tRNA(Leu) + 11 Trp-tRNA(Trp) + 8 Met-tRNA(Met) + 8 His-tRNA(His) + 10 Tyr-tRNA(Tyr) + 29 Ala-tRNA(Ala) + 22 Asn-tRNA(Asn) + 17 Gln-tRNA(Gln) + 18 Gly-tRNA(Gly) + 35 Lys-tRNA(Lys) + 23 Phe-tRNA(Phe) + 21 Pro-tRNA(Pro) + 21 Ser-tRNA(Ser) + 26 Thr-tRNA(Thr) + 26 Asp-tRNA(Asp) + 19 s_0428 + 26 s_0748 → 1618 H+ + 809 ADP + 1618 phosphate + 809 GDP + 26 tRNA(Val), cytoplasmic + 24 tRNA(Ile), cytoplasmic + 34 tRNA(Leu), cytoplasmic + 11 tRNA(Trp), cytoplasmic + 8 tRNA(Met), cytoplasmic + 8 tRNA(His), cytoplasmic + 10 tRNA(Tyr), cytoplasmic + 29 tRNA(Ala), cytoplasmic + 22 tRNA(Asn), cytoplasmic + 17 tRNA(Gln), cytoplasmic + 18 tRNA(Gly), cytoplasmic + 35 tRNA(Lys), cytoplasmic + 23 tRNA(Phe), cytoplasmic + 21 tRNA(Pro), cytoplasmic + 21 tRNA(Ser), cytoplasmic + 26 tRNA(Thr), cytoplasmic + 26 tRNA(Asp), cytoplasmic + KLMA 30031 peptide + 19 s_1583 + 26 s_1591 in the cytoplasm. r_KLMA_30031_peptide_translation, no gene assigned.
- 2595 ATP + 5190 H2O + 2595 GTP + 85 Val-tRNA(Val) + 101 Ile-tRNA(Ile) + 159 Leu-tRNA(Leu) + 17 Trp-tRNA(Trp) + 35 Met-tRNA(Met) + 22 Cys-tRNA(Cys) + 17 His-tRNA(His) + 45 Tyr-tRNA(Tyr) + 78 Ala-tRNA(Ala) + 58 Asn-tRNA(Asn) + 54 Gln-tRNA(Gln) + 71 Gly-tRNA(Gly) + 69 Lys-tRNA(Lys) + 61 Phe-tRNA(Phe) + 27 Pro-tRNA(Pro) + 127 Ser-tRNA(Ser) + 82 Thr-tRNA(Thr) + 57 Asp-tRNA(Asp) + 67 s_0428 + 65 s_0748 → 5190 H+ + 2595 ADP + 5190 phosphate + 2595 GDP + 85 tRNA(Val), cytoplasmic + 101 tRNA(Ile), cytoplasmic + 159 tRNA(Leu), cytoplasmic + 17 tRNA(Trp), cytoplasmic + 35 tRNA(Met), cytoplasmic + 22 tRNA(Cys), cytoplasmic + 17 tRNA(His), cytoplasmic + 45 tRNA(Tyr), cytoplasmic + 78 tRNA(Ala), cytoplasmic + 58 tRNA(Asn), cytoplasmic + 54 tRNA(Gln), cytoplasmic + 71 tRNA(Gly), cytoplasmic + 69 tRNA(Lys), cytoplasmic + 61 tRNA(Phe), cytoplasmic + 27 tRNA(Pro), cytoplasmic + 127 tRNA(Ser), cytoplasmic + 82 tRNA(Thr), cytoplasmic + 57 tRNA(Asp), cytoplasmic + KLMA 30034 peptide + 67 s_1583 + 65 s_1591 in the cytoplasm. r_KLMA_30034_peptide_translation, no gene assigned.
- 437 ATP + 874 H2O + 437 GTP + 12 Val-tRNA(Val) + 12 Ile-tRNA(Ile) + 27 Leu-tRNA(Leu) + Trp-tRNA(Trp) + 8 Met-tRNA(Met) + 2 Cys-tRNA(Cys) + 5 His-tRNA(His) + 16 Tyr-tRNA(Tyr) + 22 Ala-tRNA(Ala) + 7 Asn-tRNA(Asn) + 7 Gln-tRNA(Gln) + 16 Gly-tRNA(Gly) + 11 Lys-tRNA(Lys) + 15 Phe-tRNA(Phe) + 6 Pro-tRNA(Pro) + 16 Ser-tRNA(Ser) + 11 Thr-tRNA(Thr) + 8 Asp-tRNA(Asp) + 7 s_0428 + 9 s_0748 → 874 H+ + 437 ADP + 874 phosphate + 437 GDP + 12 tRNA(Val), cytoplasmic + 12 tRNA(Ile), cytoplasmic + 27 tRNA(Leu), cytoplasmic + tRNA(Trp), cytoplasmic + 8 tRNA(Met), cytoplasmic + 2 tRNA(Cys), cytoplasmic + 5 tRNA(His), cytoplasmic + 16 tRNA(Tyr), cytoplasmic + 22 tRNA(Ala), cytoplasmic + 7 tRNA(Asn), cytoplasmic + 7 tRNA(Gln), cytoplasmic + 16 tRNA(Gly), cytoplasmic + 11 tRNA(Lys), cytoplasmic + 15 tRNA(Phe), cytoplasmic + 6 tRNA(Pro), cytoplasmic + 16 tRNA(Ser), cytoplasmic + 11 tRNA(Thr), cytoplasmic + 8 tRNA(Asp), cytoplasmic + KLMA 30035 peptide + 7 s_1583 + 9 s_1591 in the cytoplasm. r_KLMA_30035_peptide_translation, no gene assigned.
- 391 ATP + 782 H2O + 391 GTP + 11 Val-tRNA(Val) + 9 Ile-tRNA(Ile) + 15 Leu-tRNA(Leu) + 2 Trp-tRNA(Trp) + 5 Met-tRNA(Met) + Cys-tRNA(Cys) + 6 His-tRNA(His) + 6 Tyr-tRNA(Tyr) + 14 Ala-tRNA(Ala) + 9 Asn-tRNA(Asn) + 11 Gln-tRNA(Gln) + 18 Gly-tRNA(Gly) + 16 Lys-tRNA(Lys) + 11 Phe-tRNA(Phe) + 10 Pro-tRNA(Pro) + 7 Ser-tRNA(Ser) + 10 Thr-tRNA(Thr) + 13 Asp-tRNA(Asp) + 6 s_0428 + 15 s_0748 → 782 H+ + 391 ADP + 782 phosphate + 391 GDP + 11 tRNA(Val), cytoplasmic + 9 tRNA(Ile), cytoplasmic + 15 tRNA(Leu), cytoplasmic + 2 tRNA(Trp), cytoplasmic + 5 tRNA(Met), cytoplasmic + tRNA(Cys), cytoplasmic + 6 tRNA(His), cytoplasmic + 6 tRNA(Tyr), cytoplasmic + 14 tRNA(Ala), cytoplasmic + 9 tRNA(Asn), cytoplasmic + 11 tRNA(Gln), cytoplasmic + 18 tRNA(Gly), cytoplasmic + 16 tRNA(Lys), cytoplasmic + 11 tRNA(Phe), cytoplasmic + 10 tRNA(Pro), cytoplasmic + 7 tRNA(Ser), cytoplasmic + 10 tRNA(Thr), cytoplasmic + 13 tRNA(Asp), cytoplasmic + KLMA 30042 peptide + 6 s_1583 + 15 s_1591 in the cytoplasm. r_KLMA_30042_peptide_translation, no gene assigned.
- 1043 ATP + 2086 H2O + 1043 GTP + 40 Val-tRNA(Val) + 32 Ile-tRNA(Ile) + 48 Leu-tRNA(Leu) + 6 Trp-tRNA(Trp) + 13 Met-tRNA(Met) + 11 Cys-tRNA(Cys) + 17 His-tRNA(His) + 23 Tyr-tRNA(Tyr) + 36 Ala-tRNA(Ala) + 16 Asn-tRNA(Asn) + 34 Gln-tRNA(Gln) + 30 Gly-tRNA(Gly) + 30 Lys-tRNA(Lys) + 12 Phe-tRNA(Phe) + 15 Pro-tRNA(Pro) + 39 Ser-tRNA(Ser) + 39 Thr-tRNA(Thr) + 27 Asp-tRNA(Asp) + 16 s_0428 + 37 s_0748 → 2086 H+ + 1043 ADP + 2086 phosphate + 1043 GDP + 40 tRNA(Val), cytoplasmic + 32 tRNA(Ile), cytoplasmic + 48 tRNA(Leu), cytoplasmic + 6 tRNA(Trp), cytoplasmic + 13 tRNA(Met), cytoplasmic + 11 tRNA(Cys), cytoplasmic + 17 tRNA(His), cytoplasmic + 23 tRNA(Tyr), cytoplasmic + 36 tRNA(Ala), cytoplasmic + 16 tRNA(Asn), cytoplasmic + 34 tRNA(Gln), cytoplasmic + 30 tRNA(Gly), cytoplasmic + 30 tRNA(Lys), cytoplasmic + 12 tRNA(Phe), cytoplasmic + 15 tRNA(Pro), cytoplasmic + 39 tRNA(Ser), cytoplasmic + 39 tRNA(Thr), cytoplasmic + 27 tRNA(Asp), cytoplasmic + KLMA 30047 peptide + 16 s_1583 + 37 s_1591 in the cytoplasm. r_KLMA_30047_peptide_translation, no gene assigned.
- 821 ATP + 1642 H2O + 821 GTP + 18 Val-tRNA(Val) + 28 Ile-tRNA(Ile) + 55 Leu-tRNA(Leu) + 10 Trp-tRNA(Trp) + 16 Met-tRNA(Met) + 4 Cys-tRNA(Cys) + 8 His-tRNA(His) + 25 Tyr-tRNA(Tyr) + 17 Ala-tRNA(Ala) + 13 Asn-tRNA(Asn) + 15 Gln-tRNA(Gln) + 14 Gly-tRNA(Gly) + 24 Lys-tRNA(Lys) + 32 Phe-tRNA(Phe) + 14 Pro-tRNA(Pro) + 35 Ser-tRNA(Ser) + 24 Thr-tRNA(Thr) + 16 Asp-tRNA(Asp) + 22 s_0428 + 20 s_0748 → 1642 H+ + 821 ADP + 1642 phosphate + 821 GDP + 18 tRNA(Val), cytoplasmic + 28 tRNA(Ile), cytoplasmic + 55 tRNA(Leu), cytoplasmic + 10 tRNA(Trp), cytoplasmic + 16 tRNA(Met), cytoplasmic + 4 tRNA(Cys), cytoplasmic + 8 tRNA(His), cytoplasmic + 25 tRNA(Tyr), cytoplasmic + 17 tRNA(Ala), cytoplasmic + 13 tRNA(Asn), cytoplasmic + 15 tRNA(Gln), cytoplasmic + 14 tRNA(Gly), cytoplasmic + 24 tRNA(Lys), cytoplasmic + 32 tRNA(Phe), cytoplasmic + 14 tRNA(Pro), cytoplasmic + 35 tRNA(Ser), cytoplasmic + 24 tRNA(Thr), cytoplasmic + 16 tRNA(Asp), cytoplasmic + KLMA 30063 peptide + 22 s_1583 + 20 s_1591 in the cytoplasm. r_KLMA_30063_peptide_translation, no gene assigned.
- 403 ATP + 806 H2O + 403 GTP + 9 Val-tRNA(Val) + 16 Ile-tRNA(Ile) + 22 Leu-tRNA(Leu) + 2 Trp-tRNA(Trp) + 2 Met-tRNA(Met) + 4 Cys-tRNA(Cys) + 4 His-tRNA(His) + 7 Tyr-tRNA(Tyr) + 13 Ala-tRNA(Ala) + 7 Asn-tRNA(Asn) + 8 Gln-tRNA(Gln) + 12 Gly-tRNA(Gly) + 14 Lys-tRNA(Lys) + 6 Phe-tRNA(Phe) + 7 Pro-tRNA(Pro) + 15 Ser-tRNA(Ser) + 10 Thr-tRNA(Thr) + 10 Asp-tRNA(Asp) + 13 s_0428 + 20 s_0748 → 806 H+ + 403 ADP + 806 phosphate + 403 GDP + 9 tRNA(Val), cytoplasmic + 16 tRNA(Ile), cytoplasmic + 22 tRNA(Leu), cytoplasmic + 2 tRNA(Trp), cytoplasmic + 2 tRNA(Met), cytoplasmic + 4 tRNA(Cys), cytoplasmic + 4 tRNA(His), cytoplasmic + 7 tRNA(Tyr), cytoplasmic + 13 tRNA(Ala), cytoplasmic + 7 tRNA(Asn), cytoplasmic + 8 tRNA(Gln), cytoplasmic + 12 tRNA(Gly), cytoplasmic + 14 tRNA(Lys), cytoplasmic + 6 tRNA(Phe), cytoplasmic + 7 tRNA(Pro), cytoplasmic + 15 tRNA(Ser), cytoplasmic + 10 tRNA(Thr), cytoplasmic + 10 tRNA(Asp), cytoplasmic + KLMA 30070 peptide + 13 s_1583 + 20 s_1591 in the cytoplasm. r_KLMA_30070_peptide_translation, no gene assigned.
- 1371 ATP + 2742 H2O + 1371 GTP + 46 Val-tRNA(Val) + 56 Ile-tRNA(Ile) + 71 Leu-tRNA(Leu) + Trp-tRNA(Trp) + 12 Met-tRNA(Met) + 3 Cys-tRNA(Cys) + 11 His-tRNA(His) + 16 Tyr-tRNA(Tyr) + 35 Ala-tRNA(Ala) + 31 Asn-tRNA(Asn) + 27 Gln-tRNA(Gln) + 40 Gly-tRNA(Gly) + 56 Lys-tRNA(Lys) + 25 Phe-tRNA(Phe) + 37 Pro-tRNA(Pro) + 53 Ser-tRNA(Ser) + 44 Thr-tRNA(Thr) + 37 Asp-tRNA(Asp) + 32 s_0428 + 52 s_0748 → 2742 H+ + 1371 ADP + 2742 phosphate + 1371 GDP + 46 tRNA(Val), cytoplasmic + 56 tRNA(Ile), cytoplasmic + 71 tRNA(Leu), cytoplasmic + tRNA(Trp), cytoplasmic + 12 tRNA(Met), cytoplasmic + 3 tRNA(Cys), cytoplasmic + 11 tRNA(His), cytoplasmic + 16 tRNA(Tyr), cytoplasmic + 35 tRNA(Ala), cytoplasmic + 31 tRNA(Asn), cytoplasmic + 27 tRNA(Gln), cytoplasmic + 40 tRNA(Gly), cytoplasmic + 56 tRNA(Lys), cytoplasmic + 25 tRNA(Phe), cytoplasmic + 37 tRNA(Pro), cytoplasmic + 53 tRNA(Ser), cytoplasmic + 44 tRNA(Thr), cytoplasmic + 37 tRNA(Asp), cytoplasmic + KLMA 30071 peptide + 32 s_1583 + 52 s_1591 in the cytoplasm. r_KLMA_30071_peptide_translation, no gene assigned.
- 1161 ATP + 2322 H2O + 1161 GTP + 55 Val-tRNA(Val) + 54 Ile-tRNA(Ile) + 50 Leu-tRNA(Leu) + 12 Trp-tRNA(Trp) + 9 Met-tRNA(Met) + 7 Cys-tRNA(Cys) + 7 His-tRNA(His) + 26 Tyr-tRNA(Tyr) + 46 Ala-tRNA(Ala) + 37 Asn-tRNA(Asn) + 12 Gln-tRNA(Gln) + 56 Gly-tRNA(Gly) + 31 Lys-tRNA(Lys) + 40 Phe-tRNA(Phe) + 21 Pro-tRNA(Pro) + 41 Ser-tRNA(Ser) + 24 Thr-tRNA(Thr) + 14 Asp-tRNA(Asp) + 11 s_0428 + 27 s_0748 → 2322 H+ + 1161 ADP + 2322 phosphate + 1161 GDP + 55 tRNA(Val), cytoplasmic + 54 tRNA(Ile), cytoplasmic + 50 tRNA(Leu), cytoplasmic + 12 tRNA(Trp), cytoplasmic + 9 tRNA(Met), cytoplasmic + 7 tRNA(Cys), cytoplasmic + 7 tRNA(His), cytoplasmic + 26 tRNA(Tyr), cytoplasmic + 46 tRNA(Ala), cytoplasmic + 37 tRNA(Asn), cytoplasmic + 12 tRNA(Gln), cytoplasmic + 56 tRNA(Gly), cytoplasmic + 31 tRNA(Lys), cytoplasmic + 40 tRNA(Phe), cytoplasmic + 21 tRNA(Pro), cytoplasmic + 41 tRNA(Ser), cytoplasmic + 24 tRNA(Thr), cytoplasmic + 14 tRNA(Asp), cytoplasmic + KLMA 30073 peptide + 11 s_1583 + 27 s_1591 in the cytoplasm. r_KLMA_30073_peptide_translation, no gene assigned.
- 967 ATP + 1934 H2O + 967 GTP + 33 Val-tRNA(Val) + 31 Ile-tRNA(Ile) + 53 Leu-tRNA(Leu) + 7 Trp-tRNA(Trp) + 13 Met-tRNA(Met) + 4 Cys-tRNA(Cys) + 13 His-tRNA(His) + 10 Tyr-tRNA(Tyr) + 48 Ala-tRNA(Ala) + 16 Asn-tRNA(Asn) + 18 Gln-tRNA(Gln) + 21 Gly-tRNA(Gly) + 24 Lys-tRNA(Lys) + 22 Phe-tRNA(Phe) + 16 Pro-tRNA(Pro) + 33 Ser-tRNA(Ser) + 30 Thr-tRNA(Thr) + 27 Asp-tRNA(Asp) + 28 s_0428 + 36 s_0748 → 1934 H+ + 967 ADP + 1934 phosphate + 967 GDP + 33 tRNA(Val), cytoplasmic + 31 tRNA(Ile), cytoplasmic + 53 tRNA(Leu), cytoplasmic + 7 tRNA(Trp), cytoplasmic + 13 tRNA(Met), cytoplasmic + 4 tRNA(Cys), cytoplasmic + 13 tRNA(His), cytoplasmic + 10 tRNA(Tyr), cytoplasmic + 48 tRNA(Ala), cytoplasmic + 16 tRNA(Asn), cytoplasmic + 18 tRNA(Gln), cytoplasmic + 21 tRNA(Gly), cytoplasmic + 24 tRNA(Lys), cytoplasmic + 22 tRNA(Phe), cytoplasmic + 16 tRNA(Pro), cytoplasmic + 33 tRNA(Ser), cytoplasmic + 30 tRNA(Thr), cytoplasmic + 27 tRNA(Asp), cytoplasmic + KLMA 30075 peptide + 28 s_1583 + 36 s_1591 in the cytoplasm. r_KLMA_30075_peptide_translation, no gene assigned.
- 579 ATP + 1158 H2O + 579 GTP + 22 Val-tRNA(Val) + 9 Ile-tRNA(Ile) + 27 Leu-tRNA(Leu) + 2 Trp-tRNA(Trp) + 6 Met-tRNA(Met) + 5 Cys-tRNA(Cys) + 14 His-tRNA(His) + 12 Tyr-tRNA(Tyr) + 18 Ala-tRNA(Ala) + 15 Asn-tRNA(Asn) + 8 Gln-tRNA(Gln) + 25 Gly-tRNA(Gly) + 15 Lys-tRNA(Lys) + 14 Phe-tRNA(Phe) + 7 Pro-tRNA(Pro) + 13 Ser-tRNA(Ser) + 21 Thr-tRNA(Thr) + 14 Asp-tRNA(Asp) + 14 s_0428 + 28 s_0748 → 1158 H+ + 579 ADP + 1158 phosphate + 579 GDP + 22 tRNA(Val), cytoplasmic + 9 tRNA(Ile), cytoplasmic + 27 tRNA(Leu), cytoplasmic + 2 tRNA(Trp), cytoplasmic + 6 tRNA(Met), cytoplasmic + 5 tRNA(Cys), cytoplasmic + 14 tRNA(His), cytoplasmic + 12 tRNA(Tyr), cytoplasmic + 18 tRNA(Ala), cytoplasmic + 15 tRNA(Asn), cytoplasmic + 8 tRNA(Gln), cytoplasmic + 25 tRNA(Gly), cytoplasmic + 15 tRNA(Lys), cytoplasmic + 14 tRNA(Phe), cytoplasmic + 7 tRNA(Pro), cytoplasmic + 13 tRNA(Ser), cytoplasmic + 21 tRNA(Thr), cytoplasmic + 14 tRNA(Asp), cytoplasmic + KLMA 30086 peptide + 14 s_1583 + 28 s_1591 in the cytoplasm. r_KLMA_30086_peptide_translation, no gene assigned.
- 1405 ATP + 2810 H2O + 1405 GTP + 53 Val-tRNA(Val) + 48 Ile-tRNA(Ile) + 58 Leu-tRNA(Leu) + 11 Trp-tRNA(Trp) + 19 Met-tRNA(Met) + 7 Cys-tRNA(Cys) + 19 His-tRNA(His) + 32 Tyr-tRNA(Tyr) + 53 Ala-tRNA(Ala) + 31 Asn-tRNA(Asn) + 19 Gln-tRNA(Gln) + 53 Gly-tRNA(Gly) + 64 Lys-tRNA(Lys) + 17 Phe-tRNA(Phe) + 28 Pro-tRNA(Pro) + 33 Ser-tRNA(Ser) + 44 Thr-tRNA(Thr) + 34 Asp-tRNA(Asp) + 23 s_0428 + 56 s_0748 → 2810 H+ + 1405 ADP + 2810 phosphate + 1405 GDP + 53 tRNA(Val), cytoplasmic + 48 tRNA(Ile), cytoplasmic + 58 tRNA(Leu), cytoplasmic + 11 tRNA(Trp), cytoplasmic + 19 tRNA(Met), cytoplasmic + 7 tRNA(Cys), cytoplasmic + 19 tRNA(His), cytoplasmic + 32 tRNA(Tyr), cytoplasmic + 53 tRNA(Ala), cytoplasmic + 31 tRNA(Asn), cytoplasmic + 19 tRNA(Gln), cytoplasmic + 53 tRNA(Gly), cytoplasmic + 64 tRNA(Lys), cytoplasmic + 17 tRNA(Phe), cytoplasmic + 28 tRNA(Pro), cytoplasmic + 33 tRNA(Ser), cytoplasmic + 44 tRNA(Thr), cytoplasmic + 34 tRNA(Asp), cytoplasmic + KLMA 30088 peptide + 23 s_1583 + 56 s_1591 in the cytoplasm. r_KLMA_30088_peptide_translation, no gene assigned.
- 869 ATP + 1738 H2O + 869 GTP + 25 Val-tRNA(Val) + 23 Ile-tRNA(Ile) + 35 Leu-tRNA(Leu) + 12 Trp-tRNA(Trp) + 12 Met-tRNA(Met) + 3 Cys-tRNA(Cys) + 17 His-tRNA(His) + 18 Tyr-tRNA(Tyr) + 16 Ala-tRNA(Ala) + 30 Asn-tRNA(Asn) + 9 Gln-tRNA(Gln) + 33 Gly-tRNA(Gly) + 23 Lys-tRNA(Lys) + 31 Phe-tRNA(Phe) + 23 Pro-tRNA(Pro) + 48 Ser-tRNA(Ser) + 15 Thr-tRNA(Thr) + 18 Asp-tRNA(Asp) + 26 s_0428 + 17 s_0748 → 1738 H+ + 869 ADP + 1738 phosphate + 869 GDP + 25 tRNA(Val), cytoplasmic + 23 tRNA(Ile), cytoplasmic + 35 tRNA(Leu), cytoplasmic + 12 tRNA(Trp), cytoplasmic + 12 tRNA(Met), cytoplasmic + 3 tRNA(Cys), cytoplasmic + 17 tRNA(His), cytoplasmic + 18 tRNA(Tyr), cytoplasmic + 16 tRNA(Ala), cytoplasmic + 30 tRNA(Asn), cytoplasmic + 9 tRNA(Gln), cytoplasmic + 33 tRNA(Gly), cytoplasmic + 23 tRNA(Lys), cytoplasmic + 31 tRNA(Phe), cytoplasmic + 23 tRNA(Pro), cytoplasmic + 48 tRNA(Ser), cytoplasmic + 15 tRNA(Thr), cytoplasmic + 18 tRNA(Asp), cytoplasmic + KLMA 30089 peptide + 26 s_1583 + 17 s_1591 in the cytoplasm. r_KLMA_30089_peptide_translation, no gene assigned.
- 641 ATP + 1282 H2O + 641 GTP + 27 Val-tRNA(Val) + 24 Ile-tRNA(Ile) + 27 Leu-tRNA(Leu) + Trp-tRNA(Trp) + 8 Met-tRNA(Met) + 4 Cys-tRNA(Cys) + 8 His-tRNA(His) + 13 Tyr-tRNA(Tyr) + 25 Ala-tRNA(Ala) + 20 Asn-tRNA(Asn) + 14 Gln-tRNA(Gln) + 32 Gly-tRNA(Gly) + 20 Lys-tRNA(Lys) + 18 Phe-tRNA(Phe) + 10 Pro-tRNA(Pro) + 21 Ser-tRNA(Ser) + 19 Thr-tRNA(Thr) + 6 Asp-tRNA(Asp) + 12 s_0428 + 11 s_0748 → 1282 H+ + 641 ADP + 1282 phosphate + 641 GDP + 27 tRNA(Val), cytoplasmic + 24 tRNA(Ile), cytoplasmic + 27 tRNA(Leu), cytoplasmic + tRNA(Trp), cytoplasmic + 8 tRNA(Met), cytoplasmic + 4 tRNA(Cys), cytoplasmic + 8 tRNA(His), cytoplasmic + 13 tRNA(Tyr), cytoplasmic + 25 tRNA(Ala), cytoplasmic + 20 tRNA(Asn), cytoplasmic + 14 tRNA(Gln), cytoplasmic + 32 tRNA(Gly), cytoplasmic + 20 tRNA(Lys), cytoplasmic + 18 tRNA(Phe), cytoplasmic + 10 tRNA(Pro), cytoplasmic + 21 tRNA(Ser), cytoplasmic + 19 tRNA(Thr), cytoplasmic + 6 tRNA(Asp), cytoplasmic + KLMA 30093 peptide + 12 s_1583 + 11 s_1591 in the cytoplasm. r_KLMA_30093_peptide_translation, no gene assigned.
- 1135 ATP + 2270 H2O + 1135 GTP + 37 Val-tRNA(Val) + 36 Ile-tRNA(Ile) + 44 Leu-tRNA(Leu) + 5 Trp-tRNA(Trp) + 6 Met-tRNA(Met) + 5 Cys-tRNA(Cys) + 13 His-tRNA(His) + 27 Tyr-tRNA(Tyr) + 42 Ala-tRNA(Ala) + 23 Asn-tRNA(Asn) + 20 Gln-tRNA(Gln) + 56 Gly-tRNA(Gly) + 40 Lys-tRNA(Lys) + 27 Phe-tRNA(Phe) + 27 Pro-tRNA(Pro) + 34 Ser-tRNA(Ser) + 37 Thr-tRNA(Thr) + 30 Asp-tRNA(Asp) + 19 s_0428 + 39 s_0748 → 2270 H+ + 1135 ADP + 2270 phosphate + 1135 GDP + 37 tRNA(Val), cytoplasmic + 36 tRNA(Ile), cytoplasmic + 44 tRNA(Leu), cytoplasmic + 5 tRNA(Trp), cytoplasmic + 6 tRNA(Met), cytoplasmic + 5 tRNA(Cys), cytoplasmic + 13 tRNA(His), cytoplasmic + 27 tRNA(Tyr), cytoplasmic + 42 tRNA(Ala), cytoplasmic + 23 tRNA(Asn), cytoplasmic + 20 tRNA(Gln), cytoplasmic + 56 tRNA(Gly), cytoplasmic + 40 tRNA(Lys), cytoplasmic + 27 tRNA(Phe), cytoplasmic + 27 tRNA(Pro), cytoplasmic + 34 tRNA(Ser), cytoplasmic + 37 tRNA(Thr), cytoplasmic + 30 tRNA(Asp), cytoplasmic + KLMA 30099 peptide + 19 s_1583 + 39 s_1591 in the cytoplasm. r_KLMA_30099_peptide_translation, no gene assigned.
- 1403 ATP + 2806 H2O + 1403 GTP + 52 Val-tRNA(Val) + 43 Ile-tRNA(Ile) + 56 Leu-tRNA(Leu) + 7 Trp-tRNA(Trp) + 21 Met-tRNA(Met) + 2 Cys-tRNA(Cys) + 20 His-tRNA(His) + 14 Tyr-tRNA(Tyr) + 68 Ala-tRNA(Ala) + 30 Asn-tRNA(Asn) + 36 Gln-tRNA(Gln) + 54 Gly-tRNA(Gly) + 43 Lys-tRNA(Lys) + 21 Phe-tRNA(Phe) + 45 Pro-tRNA(Pro) + 43 Ser-tRNA(Ser) + 42 Thr-tRNA(Thr) + 33 Asp-tRNA(Asp) + 33 s_0428 + 38 s_0748 → 2806 H+ + 1403 ADP + 2806 phosphate + 1403 GDP + 52 tRNA(Val), cytoplasmic + 43 tRNA(Ile), cytoplasmic + 56 tRNA(Leu), cytoplasmic + 7 tRNA(Trp), cytoplasmic + 21 tRNA(Met), cytoplasmic + 2 tRNA(Cys), cytoplasmic + 20 tRNA(His), cytoplasmic + 14 tRNA(Tyr), cytoplasmic + 68 tRNA(Ala), cytoplasmic + 30 tRNA(Asn), cytoplasmic + 36 tRNA(Gln), cytoplasmic + 54 tRNA(Gly), cytoplasmic + 43 tRNA(Lys), cytoplasmic + 21 tRNA(Phe), cytoplasmic + 45 tRNA(Pro), cytoplasmic + 43 tRNA(Ser), cytoplasmic + 42 tRNA(Thr), cytoplasmic + 33 tRNA(Asp), cytoplasmic + KLMA 30105 peptide + 33 s_1583 + 38 s_1591 in the cytoplasm. r_KLMA_30105_peptide_translation, no gene assigned.
- 1045 ATP + 2090 H2O + 1045 GTP + 28 Val-tRNA(Val) + 48 Ile-tRNA(Ile) + 42 Leu-tRNA(Leu) + 5 Trp-tRNA(Trp) + 9 Met-tRNA(Met) + 9 Cys-tRNA(Cys) + 10 His-tRNA(His) + 19 Tyr-tRNA(Tyr) + 35 Ala-tRNA(Ala) + 19 Asn-tRNA(Asn) + 13 Gln-tRNA(Gln) + 32 Gly-tRNA(Gly) + 40 Lys-tRNA(Lys) + 30 Phe-tRNA(Phe) + 26 Pro-tRNA(Pro) + 37 Ser-tRNA(Ser) + 31 Thr-tRNA(Thr) + 26 Asp-tRNA(Asp) + 25 s_0428 + 38 s_0748 → 2090 H+ + 1045 ADP + 2090 phosphate + 1045 GDP + 28 tRNA(Val), cytoplasmic + 48 tRNA(Ile), cytoplasmic + 42 tRNA(Leu), cytoplasmic + 5 tRNA(Trp), cytoplasmic + 9 tRNA(Met), cytoplasmic + 9 tRNA(Cys), cytoplasmic + 10 tRNA(His), cytoplasmic + 19 tRNA(Tyr), cytoplasmic + 35 tRNA(Ala), cytoplasmic + 19 tRNA(Asn), cytoplasmic + 13 tRNA(Gln), cytoplasmic + 32 tRNA(Gly), cytoplasmic + 40 tRNA(Lys), cytoplasmic + 30 tRNA(Phe), cytoplasmic + 26 tRNA(Pro), cytoplasmic + 37 tRNA(Ser), cytoplasmic + 31 tRNA(Thr), cytoplasmic + 26 tRNA(Asp), cytoplasmic + KLMA 30107 peptide + 25 s_1583 + 38 s_1591 in the cytoplasm. r_KLMA_30107_peptide_translation, no gene assigned.
- 875 ATP + 1750 H2O + 875 GTP + 37 Val-tRNA(Val) + 25 Ile-tRNA(Ile) + 50 Leu-tRNA(Leu) + 5 Trp-tRNA(Trp) + 6 Met-tRNA(Met) + 9 Cys-tRNA(Cys) + 16 His-tRNA(His) + 11 Tyr-tRNA(Tyr) + 28 Ala-tRNA(Ala) + 20 Asn-tRNA(Asn) + 27 Gln-tRNA(Gln) + 33 Gly-tRNA(Gly) + 26 Lys-tRNA(Lys) + 12 Phe-tRNA(Phe) + 16 Pro-tRNA(Pro) + 34 Ser-tRNA(Ser) + 26 Thr-tRNA(Thr) + 21 Asp-tRNA(Asp) + 13 s_0428 + 22 s_0748 → 1750 H+ + 875 ADP + 1750 phosphate + 875 GDP + 37 tRNA(Val), cytoplasmic + 25 tRNA(Ile), cytoplasmic + 50 tRNA(Leu), cytoplasmic + 5 tRNA(Trp), cytoplasmic + 6 tRNA(Met), cytoplasmic + 9 tRNA(Cys), cytoplasmic + 16 tRNA(His), cytoplasmic + 11 tRNA(Tyr), cytoplasmic + 28 tRNA(Ala), cytoplasmic + 20 tRNA(Asn), cytoplasmic + 27 tRNA(Gln), cytoplasmic + 33 tRNA(Gly), cytoplasmic + 26 tRNA(Lys), cytoplasmic + 12 tRNA(Phe), cytoplasmic + 16 tRNA(Pro), cytoplasmic + 34 tRNA(Ser), cytoplasmic + 26 tRNA(Thr), cytoplasmic + 21 tRNA(Asp), cytoplasmic + KLMA 30111 peptide + 13 s_1583 + 22 s_1591 in the cytoplasm. r_KLMA_30111_peptide_translation, no gene assigned.
- 365 ATP + 730 H2O + 365 GTP + 16 Val-tRNA(Val) + 10 Ile-tRNA(Ile) + 25 Leu-tRNA(Leu) + 3 Trp-tRNA(Trp) + 5 Met-tRNA(Met) + Cys-tRNA(Cys) + 4 His-tRNA(His) + 9 Tyr-tRNA(Tyr) + 12 Ala-tRNA(Ala) + 8 Asn-tRNA(Asn) + 5 Gln-tRNA(Gln) + 16 Gly-tRNA(Gly) + 9 Lys-tRNA(Lys) + 10 Phe-tRNA(Phe) + 6 Pro-tRNA(Pro) + 13 Ser-tRNA(Ser) + 14 Thr-tRNA(Thr) + 2 Asp-tRNA(Asp) + 8 s_0428 + 6 s_0748 → 730 H+ + 365 ADP + 730 phosphate + 365 GDP + 16 tRNA(Val), cytoplasmic + 10 tRNA(Ile), cytoplasmic + 25 tRNA(Leu), cytoplasmic + 3 tRNA(Trp), cytoplasmic + 5 tRNA(Met), cytoplasmic + tRNA(Cys), cytoplasmic + 4 tRNA(His), cytoplasmic + 9 tRNA(Tyr), cytoplasmic + 12 tRNA(Ala), cytoplasmic + 8 tRNA(Asn), cytoplasmic + 5 tRNA(Gln), cytoplasmic + 16 tRNA(Gly), cytoplasmic + 9 tRNA(Lys), cytoplasmic + 10 tRNA(Phe), cytoplasmic + 6 tRNA(Pro), cytoplasmic + 13 tRNA(Ser), cytoplasmic + 14 tRNA(Thr), cytoplasmic + 2 tRNA(Asp), cytoplasmic + KLMA 30124 peptide + 8 s_1583 + 6 s_1591 in the cytoplasm. r_KLMA_30124_peptide_translation, no gene assigned.
- 979 ATP + 1958 H2O + 979 GTP + 37 Val-tRNA(Val) + 38 Ile-tRNA(Ile) + 37 Leu-tRNA(Leu) + 3 Trp-tRNA(Trp) + 9 Met-tRNA(Met) + 6 Cys-tRNA(Cys) + 12 His-tRNA(His) + 12 Tyr-tRNA(Tyr) + 39 Ala-tRNA(Ala) + 20 Asn-tRNA(Asn) + 16 Gln-tRNA(Gln) + 48 Gly-tRNA(Gly) + 37 Lys-tRNA(Lys) + 25 Phe-tRNA(Phe) + 20 Pro-tRNA(Pro) + 33 Ser-tRNA(Ser) + 27 Thr-tRNA(Thr) + 25 Asp-tRNA(Asp) + 12 s_0428 + 33 s_0748 → 1958 H+ + 979 ADP + 1958 phosphate + 979 GDP + 37 tRNA(Val), cytoplasmic + 38 tRNA(Ile), cytoplasmic + 37 tRNA(Leu), cytoplasmic + 3 tRNA(Trp), cytoplasmic + 9 tRNA(Met), cytoplasmic + 6 tRNA(Cys), cytoplasmic + 12 tRNA(His), cytoplasmic + 12 tRNA(Tyr), cytoplasmic + 39 tRNA(Ala), cytoplasmic + 20 tRNA(Asn), cytoplasmic + 16 tRNA(Gln), cytoplasmic + 48 tRNA(Gly), cytoplasmic + 37 tRNA(Lys), cytoplasmic + 25 tRNA(Phe), cytoplasmic + 20 tRNA(Pro), cytoplasmic + 33 tRNA(Ser), cytoplasmic + 27 tRNA(Thr), cytoplasmic + 25 tRNA(Asp), cytoplasmic + KLMA 30136 peptide + 12 s_1583 + 33 s_1591 in the cytoplasm. r_KLMA_30136_peptide_translation, no gene assigned.
- 593 ATP + 1186 H2O + 593 GTP + 25 Val-tRNA(Val) + 19 Ile-tRNA(Ile) + 36 Leu-tRNA(Leu) + Trp-tRNA(Trp) + 5 Met-tRNA(Met) + 4 Cys-tRNA(Cys) + 10 His-tRNA(His) + 5 Tyr-tRNA(Tyr) + 18 Ala-tRNA(Ala) + 13 Asn-tRNA(Asn) + 15 Gln-tRNA(Gln) + 12 Gly-tRNA(Gly) + 14 Lys-tRNA(Lys) + 7 Phe-tRNA(Phe) + 18 Pro-tRNA(Pro) + 28 Ser-tRNA(Ser) + 15 Thr-tRNA(Thr) + 14 Asp-tRNA(Asp) + 18 s_0428 + 19 s_0748 → 1186 H+ + 593 ADP + 1186 phosphate + 593 GDP + 25 tRNA(Val), cytoplasmic + 19 tRNA(Ile), cytoplasmic + 36 tRNA(Leu), cytoplasmic + tRNA(Trp), cytoplasmic + 5 tRNA(Met), cytoplasmic + 4 tRNA(Cys), cytoplasmic + 10 tRNA(His), cytoplasmic + 5 tRNA(Tyr), cytoplasmic + 18 tRNA(Ala), cytoplasmic + 13 tRNA(Asn), cytoplasmic + 15 tRNA(Gln), cytoplasmic + 12 tRNA(Gly), cytoplasmic + 14 tRNA(Lys), cytoplasmic + 7 tRNA(Phe), cytoplasmic + 18 tRNA(Pro), cytoplasmic + 28 tRNA(Ser), cytoplasmic + 15 tRNA(Thr), cytoplasmic + 14 tRNA(Asp), cytoplasmic + KLMA 30148 peptide + 18 s_1583 + 19 s_1591 in the cytoplasm. r_KLMA_30148_peptide_translation, no gene assigned.
- 833 ATP + 1666 H2O + 833 GTP + 30 Val-tRNA(Val) + 32 Ile-tRNA(Ile) + 30 Leu-tRNA(Leu) + 5 Trp-tRNA(Trp) + 12 Met-tRNA(Met) + Cys-tRNA(Cys) + 10 His-tRNA(His) + 16 Tyr-tRNA(Tyr) + 27 Ala-tRNA(Ala) + 14 Asn-tRNA(Asn) + 14 Gln-tRNA(Gln) + 27 Gly-tRNA(Gly) + 37 Lys-tRNA(Lys) + 18 Phe-tRNA(Phe) + 12 Pro-tRNA(Pro) + 22 Ser-tRNA(Ser) + 34 Thr-tRNA(Thr) + 31 Asp-tRNA(Asp) + 15 s_0428 + 29 s_0748 → 1666 H+ + 833 ADP + 1666 phosphate + 833 GDP + 30 tRNA(Val), cytoplasmic + 32 tRNA(Ile), cytoplasmic + 30 tRNA(Leu), cytoplasmic + 5 tRNA(Trp), cytoplasmic + 12 tRNA(Met), cytoplasmic + tRNA(Cys), cytoplasmic + 10 tRNA(His), cytoplasmic + 16 tRNA(Tyr), cytoplasmic + 27 tRNA(Ala), cytoplasmic + 14 tRNA(Asn), cytoplasmic + 14 tRNA(Gln), cytoplasmic + 27 tRNA(Gly), cytoplasmic + 37 tRNA(Lys), cytoplasmic + 18 tRNA(Phe), cytoplasmic + 12 tRNA(Pro), cytoplasmic + 22 tRNA(Ser), cytoplasmic + 34 tRNA(Thr), cytoplasmic + 31 tRNA(Asp), cytoplasmic + KLMA 30149 peptide + 15 s_1583 + 29 s_1591 in the cytoplasm. r_KLMA_30149_peptide_translation, no gene assigned.
- 1393 ATP + 2786 H2O + 1393 GTP + 38 Val-tRNA(Val) + 47 Ile-tRNA(Ile) + 70 Leu-tRNA(Leu) + 4 Trp-tRNA(Trp) + 19 Met-tRNA(Met) + 10 Cys-tRNA(Cys) + 13 His-tRNA(His) + 31 Tyr-tRNA(Tyr) + 28 Ala-tRNA(Ala) + 48 Asn-tRNA(Asn) + 29 Gln-tRNA(Gln) + 45 Gly-tRNA(Gly) + 44 Lys-tRNA(Lys) + 40 Phe-tRNA(Phe) + 27 Pro-tRNA(Pro) + 59 Ser-tRNA(Ser) + 25 Thr-tRNA(Thr) + 48 Asp-tRNA(Asp) + 28 s_0428 + 43 s_0748 → 2786 H+ + 1393 ADP + 2786 phosphate + 1393 GDP + 38 tRNA(Val), cytoplasmic + 47 tRNA(Ile), cytoplasmic + 70 tRNA(Leu), cytoplasmic + 4 tRNA(Trp), cytoplasmic + 19 tRNA(Met), cytoplasmic + 10 tRNA(Cys), cytoplasmic + 13 tRNA(His), cytoplasmic + 31 tRNA(Tyr), cytoplasmic + 28 tRNA(Ala), cytoplasmic + 48 tRNA(Asn), cytoplasmic + 29 tRNA(Gln), cytoplasmic + 45 tRNA(Gly), cytoplasmic + 44 tRNA(Lys), cytoplasmic + 40 tRNA(Phe), cytoplasmic + 27 tRNA(Pro), cytoplasmic + 59 tRNA(Ser), cytoplasmic + 25 tRNA(Thr), cytoplasmic + 48 tRNA(Asp), cytoplasmic + KLMA 30152 peptide + 28 s_1583 + 43 s_1591 in the cytoplasm. r_KLMA_30152_peptide_translation, no gene assigned.
- 1339 ATP + 2678 H2O + 1339 GTP + 39 Val-tRNA(Val) + 37 Ile-tRNA(Ile) + 61 Leu-tRNA(Leu) + 10 Trp-tRNA(Trp) + 16 Met-tRNA(Met) + 5 Cys-tRNA(Cys) + 22 His-tRNA(His) + 30 Tyr-tRNA(Tyr) + 40 Ala-tRNA(Ala) + 45 Asn-tRNA(Asn) + 16 Gln-tRNA(Gln) + 32 Gly-tRNA(Gly) + 32 Lys-tRNA(Lys) + 35 Phe-tRNA(Phe) + 32 Pro-tRNA(Pro) + 43 Ser-tRNA(Ser) + 32 Thr-tRNA(Thr) + 42 Asp-tRNA(Asp) + 43 s_0428 + 57 s_0748 → 2678 H+ + 1339 ADP + 2678 phosphate + 1339 GDP + 39 tRNA(Val), cytoplasmic + 37 tRNA(Ile), cytoplasmic + 61 tRNA(Leu), cytoplasmic + 10 tRNA(Trp), cytoplasmic + 16 tRNA(Met), cytoplasmic + 5 tRNA(Cys), cytoplasmic + 22 tRNA(His), cytoplasmic + 30 tRNA(Tyr), cytoplasmic + 40 tRNA(Ala), cytoplasmic + 45 tRNA(Asn), cytoplasmic + 16 tRNA(Gln), cytoplasmic + 32 tRNA(Gly), cytoplasmic + 32 tRNA(Lys), cytoplasmic + 35 tRNA(Phe), cytoplasmic + 32 tRNA(Pro), cytoplasmic + 43 tRNA(Ser), cytoplasmic + 32 tRNA(Thr), cytoplasmic + 42 tRNA(Asp), cytoplasmic + KLMA 30154 peptide + 43 s_1583 + 57 s_1591 in the cytoplasm. r_KLMA_30154_peptide_translation, no gene assigned.
- 1119 ATP + 2238 H2O + 1119 GTP + 26 Val-tRNA(Val) + 25 Ile-tRNA(Ile) + 51 Leu-tRNA(Leu) + 18 Trp-tRNA(Trp) + 11 Met-tRNA(Met) + 8 Cys-tRNA(Cys) + 22 His-tRNA(His) + 20 Tyr-tRNA(Tyr) + 19 Ala-tRNA(Ala) + 32 Asn-tRNA(Asn) + 23 Gln-tRNA(Gln) + 33 Gly-tRNA(Gly) + 31 Lys-tRNA(Lys) + 31 Phe-tRNA(Phe) + 38 Pro-tRNA(Pro) + 54 Ser-tRNA(Ser) + 32 Thr-tRNA(Thr) + 25 Asp-tRNA(Asp) + 24 s_0428 + 36 s_0748 → 2238 H+ + 1119 ADP + 2238 phosphate + 1119 GDP + 26 tRNA(Val), cytoplasmic + 25 tRNA(Ile), cytoplasmic + 51 tRNA(Leu), cytoplasmic + 18 tRNA(Trp), cytoplasmic + 11 tRNA(Met), cytoplasmic + 8 tRNA(Cys), cytoplasmic + 22 tRNA(His), cytoplasmic + 20 tRNA(Tyr), cytoplasmic + 19 tRNA(Ala), cytoplasmic + 32 tRNA(Asn), cytoplasmic + 23 tRNA(Gln), cytoplasmic + 33 tRNA(Gly), cytoplasmic + 31 tRNA(Lys), cytoplasmic + 31 tRNA(Phe), cytoplasmic + 38 tRNA(Pro), cytoplasmic + 54 tRNA(Ser), cytoplasmic + 32 tRNA(Thr), cytoplasmic + 25 tRNA(Asp), cytoplasmic + KLMA 30155 peptide + 24 s_1583 + 36 s_1591 in the cytoplasm. r_KLMA_30155_peptide_translation, no gene assigned.
- 437 ATP + 874 H2O + 437 GTP + 23 Val-tRNA(Val) + 17 Ile-tRNA(Ile) + 26 Leu-tRNA(Leu) + 3 Trp-tRNA(Trp) + 7 Met-tRNA(Met) + Cys-tRNA(Cys) + 2 His-tRNA(His) + 17 Tyr-tRNA(Tyr) + 24 Ala-tRNA(Ala) + 7 Asn-tRNA(Asn) + 5 Gln-tRNA(Gln) + 10 Gly-tRNA(Gly) + 15 Lys-tRNA(Lys) + 13 Phe-tRNA(Phe) + 9 Pro-tRNA(Pro) + 12 Ser-tRNA(Ser) + 10 Thr-tRNA(Thr) + 2 Asp-tRNA(Asp) + 7 s_0428 + 8 s_0748 → 874 H+ + 437 ADP + 874 phosphate + 437 GDP + 23 tRNA(Val), cytoplasmic + 17 tRNA(Ile), cytoplasmic + 26 tRNA(Leu), cytoplasmic + 3 tRNA(Trp), cytoplasmic + 7 tRNA(Met), cytoplasmic + tRNA(Cys), cytoplasmic + 2 tRNA(His), cytoplasmic + 17 tRNA(Tyr), cytoplasmic + 24 tRNA(Ala), cytoplasmic + 7 tRNA(Asn), cytoplasmic + 5 tRNA(Gln), cytoplasmic + 10 tRNA(Gly), cytoplasmic + 15 tRNA(Lys), cytoplasmic + 13 tRNA(Phe), cytoplasmic + 9 tRNA(Pro), cytoplasmic + 12 tRNA(Ser), cytoplasmic + 10 tRNA(Thr), cytoplasmic + 2 tRNA(Asp), cytoplasmic + KLMA 30158 peptide + 7 s_1583 + 8 s_1591 in the cytoplasm. r_KLMA_30158_peptide_translation, no gene assigned.
- 887 ATP + 1774 H2O + 887 GTP + 28 Val-tRNA(Val) + 36 Ile-tRNA(Ile) + 61 Leu-tRNA(Leu) + 7 Trp-tRNA(Trp) + 13 Met-tRNA(Met) + 6 Cys-tRNA(Cys) + 6 His-tRNA(His) + 17 Tyr-tRNA(Tyr) + 28 Ala-tRNA(Ala) + 19 Asn-tRNA(Asn) + 10 Gln-tRNA(Gln) + 24 Gly-tRNA(Gly) + 18 Lys-tRNA(Lys) + 37 Phe-tRNA(Phe) + 11 Pro-tRNA(Pro) + 47 Ser-tRNA(Ser) + 27 Thr-tRNA(Thr) + 15 Asp-tRNA(Asp) + 21 s_0428 + 12 s_0748 → 1774 H+ + 887 ADP + 1774 phosphate + 887 GDP + 28 tRNA(Val), cytoplasmic + 36 tRNA(Ile), cytoplasmic + 61 tRNA(Leu), cytoplasmic + 7 tRNA(Trp), cytoplasmic + 13 tRNA(Met), cytoplasmic + 6 tRNA(Cys), cytoplasmic + 6 tRNA(His), cytoplasmic + 17 tRNA(Tyr), cytoplasmic + 28 tRNA(Ala), cytoplasmic + 19 tRNA(Asn), cytoplasmic + 10 tRNA(Gln), cytoplasmic + 24 tRNA(Gly), cytoplasmic + 18 tRNA(Lys), cytoplasmic + 37 tRNA(Phe), cytoplasmic + 11 tRNA(Pro), cytoplasmic + 47 tRNA(Ser), cytoplasmic + 27 tRNA(Thr), cytoplasmic + 15 tRNA(Asp), cytoplasmic + KLMA 30164 peptide + 21 s_1583 + 12 s_1591 in the cytoplasm. r_KLMA_30164_peptide_translation, no gene assigned.
- 683 ATP + 1366 H2O + 683 GTP + 23 Val-tRNA(Val) + 23 Ile-tRNA(Ile) + 25 Leu-tRNA(Leu) + Trp-tRNA(Trp) + 10 Met-tRNA(Met) + 7 Cys-tRNA(Cys) + 9 His-tRNA(His) + 7 Tyr-tRNA(Tyr) + 33 Ala-tRNA(Ala) + 19 Asn-tRNA(Asn) + 9 Gln-tRNA(Gln) + 14 Gly-tRNA(Gly) + 28 Lys-tRNA(Lys) + 22 Phe-tRNA(Phe) + 8 Pro-tRNA(Pro) + 25 Ser-tRNA(Ser) + 20 Thr-tRNA(Thr) + 23 Asp-tRNA(Asp) + 9 s_0428 + 26 s_0748 → 1366 H+ + 683 ADP + 1366 phosphate + 683 GDP + 23 tRNA(Val), cytoplasmic + 23 tRNA(Ile), cytoplasmic + 25 tRNA(Leu), cytoplasmic + tRNA(Trp), cytoplasmic + 10 tRNA(Met), cytoplasmic + 7 tRNA(Cys), cytoplasmic + 9 tRNA(His), cytoplasmic + 7 tRNA(Tyr), cytoplasmic + 33 tRNA(Ala), cytoplasmic + 19 tRNA(Asn), cytoplasmic + 9 tRNA(Gln), cytoplasmic + 14 tRNA(Gly), cytoplasmic + 28 tRNA(Lys), cytoplasmic + 22 tRNA(Phe), cytoplasmic + 8 tRNA(Pro), cytoplasmic + 25 tRNA(Ser), cytoplasmic + 20 tRNA(Thr), cytoplasmic + 23 tRNA(Asp), cytoplasmic + KLMA 30168 peptide + 9 s_1583 + 26 s_1591 in the cytoplasm. r_KLMA_30168_peptide_translation, no gene assigned.
- 1843 ATP + 3686 H2O + 1843 GTP + 56 Val-tRNA(Val) + 57 Ile-tRNA(Ile) + 85 Leu-tRNA(Leu) + 9 Trp-tRNA(Trp) + 23 Met-tRNA(Met) + 12 Cys-tRNA(Cys) + 19 His-tRNA(His) + 34 Tyr-tRNA(Tyr) + 33 Ala-tRNA(Ala) + 44 Asn-tRNA(Asn) + 24 Gln-tRNA(Gln) + 42 Gly-tRNA(Gly) + 64 Lys-tRNA(Lys) + 47 Phe-tRNA(Phe) + 38 Pro-tRNA(Pro) + 95 Ser-tRNA(Ser) + 45 Thr-tRNA(Thr) + 71 Asp-tRNA(Asp) + 53 s_0428 + 70 s_0748 → 3686 H+ + 1843 ADP + 3686 phosphate + 1843 GDP + 56 tRNA(Val), cytoplasmic + 57 tRNA(Ile), cytoplasmic + 85 tRNA(Leu), cytoplasmic + 9 tRNA(Trp), cytoplasmic + 23 tRNA(Met), cytoplasmic + 12 tRNA(Cys), cytoplasmic + 19 tRNA(His), cytoplasmic + 34 tRNA(Tyr), cytoplasmic + 33 tRNA(Ala), cytoplasmic + 44 tRNA(Asn), cytoplasmic + 24 tRNA(Gln), cytoplasmic + 42 tRNA(Gly), cytoplasmic + 64 tRNA(Lys), cytoplasmic + 47 tRNA(Phe), cytoplasmic + 38 tRNA(Pro), cytoplasmic + 95 tRNA(Ser), cytoplasmic + 45 tRNA(Thr), cytoplasmic + 71 tRNA(Asp), cytoplasmic + KLMA 30194 peptide + 53 s_1583 + 70 s_1591 in the cytoplasm. r_KLMA_30194_peptide_translation, no gene assigned.
- 1161 ATP + 2322 H2O + 1161 GTP + 23 Val-tRNA(Val) + 48 Ile-tRNA(Ile) + 50 Leu-tRNA(Leu) + 12 Trp-tRNA(Trp) + 11 Met-tRNA(Met) + 9 Cys-tRNA(Cys) + 15 His-tRNA(His) + 28 Tyr-tRNA(Tyr) + 34 Ala-tRNA(Ala) + 41 Asn-tRNA(Asn) + 22 Gln-tRNA(Gln) + 29 Gly-tRNA(Gly) + 42 Lys-tRNA(Lys) + 22 Phe-tRNA(Phe) + 29 Pro-tRNA(Pro) + 42 Ser-tRNA(Ser) + 30 Thr-tRNA(Thr) + 32 Asp-tRNA(Asp) + 26 s_0428 + 35 s_0748 → 2322 H+ + 1161 ADP + 2322 phosphate + 1161 GDP + 23 tRNA(Val), cytoplasmic + 48 tRNA(Ile), cytoplasmic + 50 tRNA(Leu), cytoplasmic + 12 tRNA(Trp), cytoplasmic + 11 tRNA(Met), cytoplasmic + 9 tRNA(Cys), cytoplasmic + 15 tRNA(His), cytoplasmic + 28 tRNA(Tyr), cytoplasmic + 34 tRNA(Ala), cytoplasmic + 41 tRNA(Asn), cytoplasmic + 22 tRNA(Gln), cytoplasmic + 29 tRNA(Gly), cytoplasmic + 42 tRNA(Lys), cytoplasmic + 22 tRNA(Phe), cytoplasmic + 29 tRNA(Pro), cytoplasmic + 42 tRNA(Ser), cytoplasmic + 30 tRNA(Thr), cytoplasmic + 32 tRNA(Asp), cytoplasmic + KLMA 30196 peptide + 26 s_1583 + 35 s_1591 in the cytoplasm. r_KLMA_30196_peptide_translation, no gene assigned.
- 813 ATP + 1626 H2O + 813 GTP + 21 Val-tRNA(Val) + 25 Ile-tRNA(Ile) + 35 Leu-tRNA(Leu) + 6 Trp-tRNA(Trp) + 13 Met-tRNA(Met) + 3 Cys-tRNA(Cys) + 11 His-tRNA(His) + 11 Tyr-tRNA(Tyr) + 40 Ala-tRNA(Ala) + 21 Asn-tRNA(Asn) + 8 Gln-tRNA(Gln) + 15 Gly-tRNA(Gly) + 36 Lys-tRNA(Lys) + 29 Phe-tRNA(Phe) + 12 Pro-tRNA(Pro) + 21 Ser-tRNA(Ser) + 16 Thr-tRNA(Thr) + 22 Asp-tRNA(Asp) + 16 s_0428 + 45 s_0748 → 1626 H+ + 813 ADP + 1626 phosphate + 813 GDP + 21 tRNA(Val), cytoplasmic + 25 tRNA(Ile), cytoplasmic + 35 tRNA(Leu), cytoplasmic + 6 tRNA(Trp), cytoplasmic + 13 tRNA(Met), cytoplasmic + 3 tRNA(Cys), cytoplasmic + 11 tRNA(His), cytoplasmic + 11 tRNA(Tyr), cytoplasmic + 40 tRNA(Ala), cytoplasmic + 21 tRNA(Asn), cytoplasmic + 8 tRNA(Gln), cytoplasmic + 15 tRNA(Gly), cytoplasmic + 36 tRNA(Lys), cytoplasmic + 29 tRNA(Phe), cytoplasmic + 12 tRNA(Pro), cytoplasmic + 21 tRNA(Ser), cytoplasmic + 16 tRNA(Thr), cytoplasmic + 22 tRNA(Asp), cytoplasmic + KLMA 30199 peptide + 16 s_1583 + 45 s_1591 in the cytoplasm. r_KLMA_30199_peptide_translation, no gene assigned.
- 1033 ATP + 2066 H2O + 1033 GTP + 30 Val-tRNA(Val) + 25 Ile-tRNA(Ile) + 55 Leu-tRNA(Leu) + 7 Trp-tRNA(Trp) + 14 Met-tRNA(Met) + 8 Cys-tRNA(Cys) + 11 His-tRNA(His) + 29 Tyr-tRNA(Tyr) + 24 Ala-tRNA(Ala) + 24 Asn-tRNA(Asn) + 27 Gln-tRNA(Gln) + 23 Gly-tRNA(Gly) + 39 Lys-tRNA(Lys) + 28 Phe-tRNA(Phe) + 25 Pro-tRNA(Pro) + 31 Ser-tRNA(Ser) + 33 Thr-tRNA(Thr) + 31 Asp-tRNA(Asp) + 22 s_0428 + 30 s_0748 → 2066 H+ + 1033 ADP + 2066 phosphate + 1033 GDP + 30 tRNA(Val), cytoplasmic + 25 tRNA(Ile), cytoplasmic + 55 tRNA(Leu), cytoplasmic + 7 tRNA(Trp), cytoplasmic + 14 tRNA(Met), cytoplasmic + 8 tRNA(Cys), cytoplasmic + 11 tRNA(His), cytoplasmic + 29 tRNA(Tyr), cytoplasmic + 24 tRNA(Ala), cytoplasmic + 24 tRNA(Asn), cytoplasmic + 27 tRNA(Gln), cytoplasmic + 23 tRNA(Gly), cytoplasmic + 39 tRNA(Lys), cytoplasmic + 28 tRNA(Phe), cytoplasmic + 25 tRNA(Pro), cytoplasmic + 31 tRNA(Ser), cytoplasmic + 33 tRNA(Thr), cytoplasmic + 31 tRNA(Asp), cytoplasmic + KLMA 30203 peptide + 22 s_1583 + 30 s_1591 in the cytoplasm. r_KLMA_30203_peptide_translation, no gene assigned.